AGORA2 Staphylococcus epidermidis NIHLM095: Transport, extracellular (part 2 of 2)
Organism: Staphylococcus epidermidis NIHLM095
170 reactions and 133 genes.

reaction | equation | compartment | EC | gene rule | PMID
GLYTYRabc: Glycyl-L-tyrosine transport via ABC system | ATP [cytosol] + Glycyl-L-tyrosine [extracellular space] + H2O [cytosol] → ADP [cytosol] + Glycyl-L-tyrosine [cytosol] + H+ [cytosol] + phosphate [cytosol] | several | - | HMPREF9995_RS01960 or HMPREF9995_RS01970 or HMPREF9995_RS01965 or HMPREF9995_RS08510 or HMPREF9995_RS01955 | -
GLYt2r: Glycine Reversible Transport via Proton Symport | Glycine [extracellular space] + H+ [extracellular space] ⇌ Glycine [cytosol] + H+ [cytosol] | several | - | 979199.3.1300_7.peg or 979199.3.150_7.peg or 979199.3.1527_7.peg | -
H2Ot: H2O Transport via Diffusion | H2O [extracellular space] ⇌ H2O [cytosol] | several | - | - | -
HEMEti: Heme transport via ABC system | ATP [cytosol] + H2O [cytosol] + Protoheme [extracellular space] → ADP [cytosol] + H+ [cytosol] + Protoheme [cytosol] + phosphate [cytosol] | several | 3.6.3.41 | HMPREF9995_RS10090 and unknown genes | -
HG2abc: Mercury (Hg+2) ABC transporter | ATP [cytosol] + H2O [cytosol] + Hg2+ [cytosol] → ADP [cytosol] + H+ [cytosol] + Hg2+ [extracellular space] + phosphate [cytosol] | several | - | HMPREF9995_RS08275 | -
HISCAT1: Transport of L-Histidine by Y+ Transporter | L-histidine [cytosol] ⇌ L-histidine [extracellular space] | several | - | 979199.3.633_16.peg | -
HMPyrABC: Hydroxymethylpyrimidine transport via ABC | 4-Amino-5-hydroxymethyl-2-methylpyrimidine [extracellular space] + ATP [cytosol] + H2O [cytosol] → 4-Amino-5-hydroxymethyl-2-methylpyrimidine [cytosol] + ADP [cytosol] + H+ [cytosol] + phosphate [cytosol] | several | - | 979199.3.259_29.peg or 979199.3.260_28.peg | -
ILEt2r: L-isoleucine reversible transport via proton symport | H+ [extracellular space] + L-isoleucine [extracellular space] ⇌ H+ [cytosol] + L-isoleucine [cytosol] | several | - | HMPREF9995_RS08565 or HMPREF9995_RS04420 or HMPREF9995_RS00010 | -
ILEt4: Transport of L-Isoleucine  via Sodium Symport | L-isoleucine [extracellular space] + Sodium [extracellular space] → L-isoleucine [cytosol] + Sodium [cytosol] | several | - | 979199.3.1736_27.peg or 979199.3.874_27.peg | -
INSt2: Inosine Transport in via Proton Symport, Reversible | H+ [extracellular space] + Inosine [extracellular space] ⇌ H+ [cytosol] + Inosine [cytosol] | several | - | HMPREF9995_RS10180 | -
LACpts: Lactose transport via PEP:Pyr PTS | Lactose [extracellular space] + Phosphoenolpyruvate [cytosol] → Lactose 6-phosphate [cytosol] + Pyruvate [cytosol] | several | 2.8.3.1 | HMPREF9995_RS10020 or HMPREF9995_RS10015 or HMPREF9995_RS10020 | -
LEUt2r: L-leucine reversible transport via proton symport | H+ [extracellular space] + L-leucine [extracellular space] ⇌ H+ [cytosol] + L-leucine [cytosol] | several | - | HMPREF9995_RS00010 or HMPREF9995_RS04420 or HMPREF9995_RS08565 | -
LEUt4: Transport of L-Leucine via Sodium Symport | L-leucine [extracellular space] + Sodium [extracellular space] → L-leucine [cytosol] + Sodium [cytosol] | several | - | 979199.3.1736_27.peg or 979199.3.874_27.peg | -
L_LACt2r: L-Lactate Reversible Transport via Proton Symport | H+ [extracellular space] + L-lactate [extracellular space] ⇌ H+ [cytosol] + L-lactate [cytosol] | several | - | EQW00_RS02930 or HMPREF9995_RS01015 | -
MALNAt: na1[c]/malate symporter | L-malate [extracellular space] + Sodium [extracellular space] ⇌ L-malate [cytosol] + Sodium [cytosol] | several | - | HMPREF9995_RS08740 | -
MALt2r: L-malate reversible transport via proton symport | H+ [extracellular space] + L-malate [extracellular space] ⇌ H+ [cytosol] + L-malate [cytosol] | several | - | HMPREF9995_RS08740 | -
MALTabc: maltose transport via ABC system | ATP [cytosol] + H2O [cytosol] + Maltose [extracellular space] → ADP [cytosol] + H+ [cytosol] + Maltose [cytosol] + phosphate [cytosol] | several | 3.6.3.19 | HMPREF9995_RS04325 | -
MALTpts: maltose transport via PEP:Pyr PTS | Maltose [extracellular space] + Phosphoenolpyruvate [cytosol] → Maltose 6-phosphate [cytosol] + Pyruvate [cytosol] | several | - | unknown gene and HMPREF9995_RS01240 and unknown genes | -
MANabc: mannose transport via ABC transporter | ATP [cytosol] + H2O [cytosol] + D-Mannose [extracellular space] → ADP [cytosol] + H+ [cytosol] + D-Mannose [cytosol] + phosphate [cytosol] | several | - | - | -
MANpts: D-mannose transport via PEP:Pyr PTS | D-Mannose [extracellular space] + Phosphoenolpyruvate [cytosol] → D-Mannose 6-phosphate [cytosol] + Pyruvate [cytosol] | several | - | HMPREF9995_RS05995 and unknown gene and HMPREF9995_RS05995 and HMPREF9995_RS05995 and HMPREF9995_RS01240 | -
METALAabc: L-methionyl-L-alanine transport via ABC system | ATP [cytosol] + H2O [cytosol] + L-methionyl-L-alanine [extracellular space] → ADP [cytosol] + H+ [cytosol] + L-methionyl-L-alanine [cytosol] + phosphate [cytosol] | several | - | HMPREF9995_RS01960 or HMPREF9995_RS01970 or HMPREF9995_RS01965 or HMPREF9995_RS08510 or HMPREF9995_RS01955 | -
METDabc: D-methionine transport via ABC system | ATP [cytosol] + H2O [cytosol] + D-Methionine [extracellular space] → ADP [cytosol] + H+ [cytosol] + D-Methionine [cytosol] + phosphate [cytosol] | several | - | (HMPREF9995_RS02350 or HMPREF9995_RS07030) and unknown gene and (gmpC or HMPREF9995_RS02345 or HMPREF9995_RS07035 or WP_002476482.1) | -
METSOX1abc: L-methionine S-oxide transport via ABC system | ATP [cytosol] + H2O [cytosol] + L-Methionine Sulfoxide [extracellular space] → ADP [cytosol] + H+ [cytosol] + L-Methionine Sulfoxide [cytosol] + phosphate [cytosol] | several | - | (HMPREF9995_RS02345 or HMPREF9995_RS07035 or WP_002476482.1 or gmpC) and unknown gene and (HMPREF9995_RS02350 or HMPREF9995_RS07030) | -
METSOX2abc: L-methionine R-oxide transport via ABC system | ATP [cytosol] + H2O [cytosol] + L-methionine-R-sulfoxide [extracellular space] → ADP [cytosol] + H+ [cytosol] + L-methionine-R-sulfoxide [cytosol] + phosphate [cytosol] | several | - | unknown gene and (HMPREF9995_RS02345 or HMPREF9995_RS07035 or WP_002476482.1 or gmpC) and (HMPREF9995_RS02350 or HMPREF9995_RS07030) | -
METabc: L-methionine transport via ABC system | ATP [cytosol] + H2O [cytosol] + L-methionine [extracellular space] → ADP [cytosol] + H+ [cytosol] + L-methionine [cytosol] + phosphate [cytosol] | several | - | 979199.3.1427_23.peg or 979199.3.477_25.peg or 979199.3.478_24.peg or 979199.3.479_23.peg | -
METt2r: L-methionine reversible transport via proton symport | H+ [extracellular space] + L-methionine [extracellular space] ⇌ H+ [cytosol] + L-methionine [cytosol] | several | - | 979199.3.244.peg | -
MK8t: Menaquinone Secretion/ Uptake (Menaquinone 8) | Menaquinone 8 [cytosol] ⇌ Menaquinone 8 [extracellular space] | several | - | - | -
MNLpts: mannitol transport via PEP:Pyr PTS | D-Mannitol [extracellular space] + Phosphoenolpyruvate [cytosol] → D-Mannitol 1-phosphate [cytosol] + Pyruvate [cytosol] | several | - | unknown genes and HMPREF9995_RS01240 | -
MNabc: manganese transport via ABC system | ATP [cytosol] + H2O [cytosol] + Mn2+ [extracellular space] → ADP [cytosol] + H+ [cytosol] + Mn2+ [cytosol] + phosphate [cytosol] | several | 3.6.3.35 | unknown gene and HMPREF9995_RS03340 and HMPREF9995_RS03335 and HMPREF9995_RS03330 | -
MNt2: manganese transport in via proton symport | H+ [extracellular space] + Mn2+ [extracellular space] → H+ [cytosol] + Mn2+ [cytosol] | several | - | HMPREF9995_RS06585 | -
MQN7te: Menaquinone 7 secretion | Menaquinone 7 [cytosol] → Menaquinone 7 [extracellular space] | several | - | - | -
NACt2r: Nicotinic acid transport by proton symport reversible | H+ [cytosol] + Nicotinate [cytosol] ⇌ H+ [extracellular space] + Nicotinate [extracellular space] | several | - | - | -
NAt3: sodium transport out via proton antiport | H+ [extracellular space] + Sodium [cytosol] → H+ [cytosol] + Sodium [extracellular space] | several | - | HMPREF9995_RS00445 or (HMPREF9995_RS03345 or HMPREF9995_RS01885) or ((HMPREF9995_RS03345 or HMPREF9995_RS01885) and (HMPREF9995_RS03020 or WP_002484996.1)) | -
NH4tb: Transport of Ammonium ion | Ammonium [extracellular space] ⇌ Ammonium [cytosol] | several | 3.2.1.18 | - | -
NO3t7: nitrate transport in via nitrite antiport | Nitrite [cytosol] + Nitrate [extracellular space] → Nitrite [extracellular space] + Nitrate [cytosol] | several | - | 979199.3.183_9.peg | -
O2t5i: O2 transport in via diffusion | O2 [extracellular space] → O2 [cytosol] | several | - | - | -
OXAte: Oxalate secretion by diffusion | oxalate(2-) [cytosol] → oxalate(2-) [extracellular space] | several | - | - | -
PBt: Lead (Pb+2) ABC transporter | ATP [cytosol] + H2O [cytosol] + Lead [cytosol] → ADP [cytosol] + H+ [cytosol] + Lead [extracellular space] + phosphate [cytosol] | several | - | HMPREF9995_RS08275 | -
PIMEtr: pimelate transport via diffusion, reversible | Pimelate [extracellular space] ⇌ Pimelate [cytosol] | several | - | - | -
PIabc: phosphate transport via ABC system | ATP [cytosol] + H2O [cytosol] + phosphate [extracellular space] → ADP [cytosol] + H+ [cytosol] + 2 phosphate [cytosol] | several | 3.6.3.27 | HMPREF9995_RS04520 and HMPREF9995_RS04515 and HMPREF9995_RS04525 and HMPREF9995_RS04530 | -
PIt6b: Transport of Orthophosphate | H+ [extracellular space] + phosphate [extracellular space] ⇌ H+ [cytosol] + phosphate [cytosol] | several | 3.2.1.18 | HMPREF9995_RS00055 | -
PNTOt4: Pantothenate sodium symporter | Sodium [extracellular space] + (R)-Pantothenate [extracellular space] → Sodium [cytosol] + (R)-Pantothenate [cytosol] | several | - | 979199.3.1921_1.peg | -
PPIt2e: Diphosphate export via proton symport | H+ [cytosol] + Diphosphate [cytosol] → H+ [extracellular space] + Diphosphate [extracellular space] | several | - | HMPREF9995_RS00055 | -
PROPAT4te: Transport of Proline via Pat4 | L-proline [extracellular space] ⇌ L-proline [cytosol] | several | - | HMPREF9995_RS10485 | -
PROt2: L proline transport in via proton symport | H+ [extracellular space] + L-proline [extracellular space] → H+ [cytosol] + L-proline [cytosol] | several | - | HMPREF9995_RS10485 | -
PROt4: Na+/Proline-L Symporter | Sodium [extracellular space] + L-proline [extracellular space] → Sodium [cytosol] + L-proline [cytosol] | several | - | HMPREF9995_RS09445 | -
PTRCabc: Putrescine-ABC transport | ATP [cytosol] + H2O [cytosol] + Putrescine [extracellular space] → ADP [cytosol] + H+ [cytosol] + phosphate [cytosol] + Putrescine [cytosol] | several | 3.6.3.31 | unknown genes and HMPREF9995_RS06605 and HMPREF9995_RS06600 and unknown genes and HMPREF9995_RS06610 | -
PYDXabc: Pyridoxal transport via ECF transporter | ATP [cytosol] + H2O [cytosol] + Pyridoxal [extracellular space] → ADP [cytosol] + H+ [cytosol] + phosphate [cytosol] + Pyridoxal [cytosol] | several | - | - | -
RIBFLVt2r: riboflavin transport in via proton symport reversible | H+ [extracellular space] + Riboflavin [extracellular space] ⇌ H+ [cytosol] + Riboflavin [cytosol] | several | - | HMPREF9995_RS04025 | -
SALCpts: salicin transport via PEP:Pyr PTS | Phosphoenolpyruvate [cytosol] + Salicin [extracellular space] → Pyruvate [cytosol] + Salicin 6-phosphate [cytosol] | several | - | unknown genes and HMPREF9995_RS01240 and unknown genes | -
SBTpts: D sorbitol transport via PEPPyr PTS | Phosphoenolpyruvate [cytosol] + D-glucitol [extracellular space] → Pyruvate [cytosol] + D-Sorbitol 6-phosphate [cytosol] | several | - | unknown genes and HMPREF9995_RS01240 | -
SERt2r: L-serine reversible transport via proton symport | H+ [extracellular space] + L-serine [extracellular space] ⇌ H+ [cytosol] + L-serine [cytosol] | several | - | HMPREF9995_RS07540 or HMPREF9995_RS06430 or HMPREF9995_RS00735 | -
SHEMEabc: Siroheme transport via ABC system | ATP [cytosol] + H2O [cytosol] + Siroheme [extracellular space] → ADP [cytosol] + H+ [cytosol] + phosphate [cytosol] + Siroheme [cytosol] | several | - | - | -
SO4t2: sulfate transport in via proton symport | H+ [extracellular space] + sulfate [extracellular space] ⇌ H+ [cytosol] + sulfate [cytosol] | several | - | - | -
SPMDabc: spermidine transport via ABC system | ATP [cytosol] + H2O [cytosol] + Spermidine [extracellular space] → ADP [cytosol] + H+ [cytosol] + phosphate [cytosol] + Spermidine [cytosol] | several | 3.6.3.31 | unknown genes and HMPREF9995_RS06600 and HMPREF9995_RS06610 and unknown gene and HMPREF9995_RS06605 and unknown gene | -
SUCCt2r: succinate transport via proton symport | H+ [extracellular space] + Succinate [extracellular space] ⇌ H+ [cytosol] + Succinate [cytosol] | several | - | - | -
SUCpts: sucrose transport via PEP:Pyr PTS | Phosphoenolpyruvate [cytosol] + Sucrose [extracellular space] → Pyruvate [cytosol] + Sucrose 6-phosphate [cytosol] | several | 2.7.1.69 | unknown gene and HMPREF9995_RS00945 and HMPREF9995_RS01240 and HMPREF9995_RS00945 | -
THMDt2r: Thymidine Transport in via Proton Symport Reversible | H+ [extracellular space] + Thymidine [extracellular space] ⇌ H+ [cytosol] + Thymidine [cytosol] | several | - | HMPREF9995_RS10180 | -
THMabc: thiamine transport via ABC system | ATP [cytosol] + H2O [cytosol] + Thiamin [extracellular space] → ADP [cytosol] + H+ [cytosol] + phosphate [cytosol] + Thiamin [cytosol] | several | - | 979199.3.1773_23.peg | -
THRt2r: L-threonine reversible transport via proton symport | H+ [extracellular space] + L-threonine [extracellular space] ⇌ H+ [cytosol] + L-threonine [cytosol] | several | - | - | -
TREpts: trehalose transport via PEP:Pyr PTS | Phosphoenolpyruvate [cytosol] + Trehalose [extracellular space] → Pyruvate [cytosol] + alpha,alpha-Trehalose 6-phosphate [cytosol] | several | 2.7.1.69 | unknown genes and HMPREF9995_RS01240 | -
URAt2: uracil transport in via proton symport | H+ [extracellular space] + uracil [extracellular space] → H+ [cytosol] + uracil [cytosol] | several | - | EQW00_RS08245 or HMPREF9995_RS05655 | -
UREAt: Urea Transport via Facilitate Diffusion | Urea [extracellular space] ⇌ Urea [cytosol] | several | - | HMPREF9995_RS09645 | -
URIt2r: Uridine Transport in via Proton Symport Reversible | H+ [extracellular space] + Uridine [extracellular space] ⇌ H+ [cytosol] + Uridine [cytosol] | several | - | HMPREF9995_RS10180 | -
VALt2r: L-valine reversible transport via proton symport | H+ [extracellular space] + L-valine [extracellular space] ⇌ H+ [cytosol] + L-valine [cytosol] | several | - | HMPREF9995_RS08565 or HMPREF9995_RS04420 or HMPREF9995_RS00010 | -
VALt4: L-Valine Transport in via Sodium Symport | Sodium [extracellular space] + L-valine [extracellular space] → Sodium [cytosol] + L-valine [cytosol] | several | - | 979199.3.1736_27.peg or 979199.3.874_27.peg | -
XANt2: xanthine transport in via proton symport | H+ [extracellular space] + Xanthine [extracellular space] → H+ [cytosol] + Xanthine [cytosol] | several | - | 979199.3.1396.peg | -
ZNabc: zinc transport via ABC system | ATP [cytosol] + H2O [cytosol] + Zinc [extracellular space] → ADP [cytosol] + H+ [cytosol] + phosphate [cytosol] + Zinc [cytosol] | several | 3.6.3.5 | (HMPREF9995_RS00430 or HMPREF9995_RS08460) and HMPREF9995_RS03700 and HMPREF9995_RS03695 | -
r1144: Major Facilitator (Mfs) Tcdb:2.A.18.6.3 | L-glutamate [extracellular space] + Sodium [extracellular space] → L-glutamate [cytosol] + Sodium [cytosol] | several | - | HMPREF9995_RS01115 | -
r1667: Y+Lat2 Utilized Transport | L-arginine [extracellular space] + Ornithine [cytosol] ⇌ L-arginine [cytosol] + Ornithine [extracellular space] | several | - | 979199.3.1218.peg or 979199.3.1661.peg or 979199.3.1746.peg or 979199.3.1747.peg | -
r2137: Major Facilitator(MFS) TCDB:2.A.1.14.6 | Chloride [extracellular space] ⇌ Chloride [cytosol] | several | - | - | -
t7ACZP: 7-Aminoclonazepam transport, reversible, hypothetical reaction | 7-Aminoclonazepam [extracellular space] ⇌ 7-Aminoclonazepam [cytosol] | several | - | - | -
tANZP: 7-Amino Nitrozepam transport, reversible, hypothetical reaction | 7-Amino Nitrozepam [extracellular space] ⇌ 7-Amino Nitrozepam [cytosol] | several | - | - | -
tCAP: Chloramphenicol transport, reversible, hypothetical reaction | Chloramphenicol [extracellular space] ⇌ Chloramphenicol [cytosol] | several | - | - | -
tCZP: Clonazepam transport, reversible, hypothetical reaction | Clonazepam [extracellular space] ⇌ Clonazepam [cytosol] | several | - | - | -
tNCAP: Nitrosochloramphenicol transport, reversible, hypothetical reaction | Nitrosochloramphenicol [extracellular space] ⇌ Nitrosochloramphenicol [cytosol] | several | - | - | -
tNZP: Nitrazepam transport, reversible, hypothetical reaction | Nitrazepam, Benzalin, Neozepam [extracellular space] ⇌ Nitrazepam, Benzalin, Neozepam [cytosol] | several | - | - | -
Cuabc: Copper transport via ABC system | ATP [cytosol] + Cu2+ [extracellular space] + H2O [cytosol] → ADP [cytosol] + Cu2+ [cytosol] + H+ [cytosol] + phosphate [cytosol] | several | 3.6.3.4 | HMPREF9995_RS08275 or HMPREF9995_RS00200 or WP_002493996.1 | -
Cut1: Copper export via ATPase | ATP [cytosol] + Cu2+ [cytosol] + H2O [cytosol] → ADP [cytosol] + Cu2+ [extracellular space] + H+ [cytosol] + phosphate [cytosol] | several | 3.6.3, 3.6.3.4 | HMPREF9995_RS00200 or HMPREF9995_RS08275 or WP_002493996.1 | -
FOLABCCte: Folate Transport by ABCa11 | ATP [cytosol] + Folate [cytosol] + H2O [cytosol] → ADP [cytosol] + Folate [extracellular space] + H+ [cytosol] + phosphate [cytosol] | several | - | 979199.3.2025_27.peg or 979199.3.2026_27.peg or 979199.3.2027_26.peg | -
FOLabc: Folate transport via ECF transporter | ATP [cytosol] + Folate [extracellular space] + H2O [cytosol] → ADP [cytosol] + Folate [cytosol] + H+ [cytosol] + phosphate [cytosol] | several | - | - | -
HKt: H+/K+ Gastric/Non-Gastric P-ATPase And ABC ATPase | ATP [cytosol] + H2O [cytosol] + potassium [extracellular space] → ADP [cytosol] + H+ [extracellular space] + potassium [cytosol] + phosphate [cytosol] | several | 3.6.3.10, 3.6.3.12 | HMPREF9995_RS11665 or HMPREF9995_RS11660 or HMPREF9995_RS11670 | -
Kt1r: potassium transport via uniport reversible (facilitated diffusion) | potassium [extracellular space] ⇌ potassium [cytosol] | several | - | - | -
Kt3: potassium proton antiporter irreversible | H+ [extracellular space] + potassium [cytosol] → H+ [cytosol] + potassium [extracellular space] | several | - | HMPREF9995_RS06670 | -
NH4t4: ammonium transport out via K+ antiport | potassium [cytosol] + Ammonium [extracellular space] → potassium [extracellular space] + Ammonium [cytosol] | several | - | HMPREF9995_RS09055 | -
MG2abc: magnesium transport via ABC system | ATP [cytosol] + H2O [cytosol] + magnesium [extracellular space] → ADP [cytosol] + H+ [cytosol] + magnesium [cytosol] + phosphate [cytosol] | several | 3.6.3.2 | - | -
MGt5: magnesium transport in/out via permease (no H+) | magnesium [cytosol] ⇌ magnesium [extracellular space] | several | - | WP_001829287.1 or (HMPREF9995_RS01105 or HMPREF9995_RS00950) | -
RIBABCte: D-ribose transport out via ABC system | ATP [cytosol] + H2O [cytosol] + D-ribose [cytosol] → ADP [cytosol] + H+ [cytosol] + phosphate [cytosol] + D-ribose [extracellular space] | several | - | unknown genes and HMPREF9995_RS00355 | -
RIBabc: D-ribose transport via ABC system | ATP [cytosol] + H2O [cytosol] + D-ribose [extracellular space] → ADP [cytosol] + H+ [cytosol] + phosphate [cytosol] + D-ribose [cytosol] | several | 3.6.3.17 | (HMPREF9995_RS00355 and unknown genes or HMPREF9995_RS00350 | -